AGORA2 Staphylococcus aureus M0103: Exchange/demand reaction
Organism: Staphylococcus aureus M0103
183 reactions and 112 genes.

reaction | equation | compartment | EC | gene rule | PMID
Demand for ATP, Cytosolic | ATP + H2O => ADP + H+ + phosphate | cytosol | - | - | -
DNA replication | => DNA replication | cytosol | - | SWQ_RS06860 and SWQ_RS14415 and SWQ_RS06840 and SWQ_RS14005 and SWQ_RS06855 and SWQ_RS16560 and (SWQ_RS08545 or SWQ_RS17525 or SWQ_RS10985) and SWQ_RS13440 and SWQ_RS08965 and unknown gene and SWQ_RS14865 and SWQ_RS14745 and SWQ_RS06835 and SWQ_RS15300 and SWQ_RS14420 and SWQ_RS12915 and SWQ_RS12830 and unknown gene and SWQ_RS09005 and SWQ_RS12725 and SWQ_RS16565 and SWQ_RS13435 and SWQ_RS15390 | -
Protein biosynthesis | => Protein biosynthesis | cytosol | - | SWQ_RS17640 and SWQ_RS15025 and SWQ_RS12740 and SWQ_RS04545 and SWQ_RS04515 and SWQ_RS09455 and SWQ_RS04570 and SWQ_RS04450 and SWQ_RS04400 and SWQ_RS14860 and SWQ_RS09500 and SWQ_RS04470 and SWQ_RS04485 and SWQ_RS04505 and SWQ_RS04540 and SWQ_RS09845 and SWQ_RS12780 and SWQ_RS15080 and SWQ_RS04555 and SWQ_RS09530 and SWQ_RS04475 and SWQ_RS04525 and SWQ_RS04495 and SWQ_RS15520 and SWQ_RS04440 and SWQ_RS15155 and unknown gene and SWQ_RS04430 and (SWQ_RS13350 or SWQ_RS04500) and SWQ_RS04560 and SWQ_RS08550 and SWQ_RS04535 and SWQ_RS09495 and SWQ_RS04490 and SWQ_RS16535 and SWQ_RS14810 and SWQ_RS09035 and SWQ_RS04550 and SWQ_RS09505 and (SWQ_RS09170 or SWQ_RS0103305) and SWQ_RS04445 and SWQ_RS15470 and SWQ_RS12295 and SWQ_RS15280 and SWQ_RS15665 and SWQ_RS13030 and SWQ_RS06830 and unknown gene and SWQ_RS15085 and SWQ_RS04565 and SWQ_RS04530 and SWQ_RS04405 and SWQ_RS11660 and SWQ_RS09130 and SWQ_RS12350 and SWQ_RS16545 and SWQ_RS12630 and SWQ_RS12945 and SWQ_RS12865 and SWQ_RS04480 and SWQ_RS06875 and SWQ_RS08540 and unknown gene and SWQ_RS12345 and SWQ_RS15205 and SWQ_RS06905 and SWQ_RS15165 and SWQ_RS04520 and SWQ_RS13915 and SWQ_RS04510 and (SWQ_RS13345 or SWQ_RS14690 or SWQ_RS18285) and SWQ_RS12850 and SWQ_RS15275 and SWQ_RS09535 and SWQ_RS15295 and SWQ_RS16540 and SWQ_RS09445 | -
RNA transcription | => RNA transcription | cytosol | - | SWQ_RS06930 and SWQ_RS09520 and SWQ_RS12995 and SWQ_RS14740 and unknown gene and SWQ_RS12825 and SWQ_RS09515 and SWQ_RS06935 and SWQ_RS12860 and SWQ_RS04435 and unknown gene and SWQ_RS06825 and SWQ_RS13930 | -
Boundary reactions, cytosol, leaves the system: 4-Hydroxy-benzyl alcohol; 5-deoxyribose; 5-Methylthio-D-ribose; S-Adenosyl-4-methylthio-2-oxobutanoate; Hydroquinone; Sodium; Biotin; 5-Deoxyadenosine; teichuronic acid (GlcA + GalNac, 45 repeating unit).
Boundary reactions, cytosol, both ways: 4,5-dihydroxy-2,3-pentanedione; Produced biomass; Peptidoglycan polymer (n-1 subunits); Sulfur.
Boundary reactions, extracellular space, both ways: 2-Oxobutanoate; 5-Aminosalicylic Acid (Mesalamine); 7-Aminoclonazepam; Acetate; N-Acetyl-5-Aminosalicylic Acid; Acetaldehyde; N-acetyl-D-glucosamine; N-Acetylisoniazid; N-acetylneuraminate; (R)-Acetoin; Adenine; Adenosine; Adenosylcobalamin; 2-Oxoglutarate; D-alanine; L-alanine; L-alanyl-L-aspartate; L-alanyl-L-glutamine; L-alanyl-L-glutamate; L-alanylglycine; L-alanyl-L-histidine; L-alanyl-L-leucine; L-alanyl-L-threonine; 7-Amino Nitrozepam; L-arabinose; Arbutin; L-arginine; Arsenobetaine; arsenite; arsenate; L-aspartate; Biotin; benzoate; Benzamide; calcium(2+); Cob(I)alamin; Cadmium; L-cysteinylglycine; Chloramphenicol; Choline; Choline sulfate; Citrate; Chloride; Carbon dioxide; Co2+; L-Carnitine; crotonobetaine; Cu2+; L-cysteine; Cytidine; Clonazepam; 2-deoxyadenosine; Deoxycytidine; Gemcitabine; 2,2-Difluorodeoxyuridine; Deoxyguanosine; Diacetyl; Deoxyinosine; 2-deoxy-D-ribose; Deoxyuridine; Ethanol; formaldehyde; Fe2+; Fe3+; Ferrichrome; Folate; Formate; D-Fructose; L-Fucose 1-phosphate; D-Glucose 6-phosphate; D-Galactose; galactitol; D-Glucosamine; gamma-butyrobetaine; D-glucose; D-gluconate; L-glutamine; L-glutamate; Glycine; Glycyl-L-asparagine; Glycyl-L-aspartate; glycine betaine; Glycerol; Glycerol 3-phosphate; Gly-Cys; Glycyl-L-glutamine; Glycyl-L-glutamate; Glycylleucine; Glycyl-L-methionine; Glycylphenylalanine; Glycylproline; Glycyl-L-tyrosine; proton; Water; Hydrogen sulfide; Hg2+; L-histidine; L-isoleucine; Inosine; Isoniazid; potassium; D-lactate; L-lactate; Lactose; L-leucine; L-lysine; L-malate; Maltose; Maltohexaose; maltotriose; D-Mannose; D-Mannose 6-phosphate; methanol; D-Methionine; L-methionine; L-methionyl-L-alanine; L-methionine-R-sulfoxide; L-Methionine Sulfoxide; magnesium; Mn2+; D-Mannitol; Menaquinone 7; Menaquinone 8; Sodium; Nicotinate; Nicotinamide; Nitrosochloramphenicol; Ammonium; nickel; Nitrite; Nitrate; Nitrazepam, Benzalin, Neozepam; O2; Ornithine; Lead; Protoheme; hydrogenphosphate; Pimelate; (R)-Pantothenate; Diphosphate; L-proline; Putrescine; R406; R788 (Fostamatinib); D-ribose; Riboflavin; Salicin; D-glucitol; D-serine; L-serine.
Boundary reactions, extracellular space, both ways: Siroheme; sulfate; Spermidine; Succinate; Sucrose; Thiamin; Thymidine; trimethylamine; Trimethylamine N-oxide; Trehalose; uracil; Urea; Uridine; L-valine; Xanthine; Zinc.

Genes: SWQ_RS06860, SWQ_RS14415, SWQ_RS06840, SWQ_RS14005, SWQ_RS06855, SWQ_RS16560, SWQ_RS08545, SWQ_RS17525, SWQ_RS10985, SWQ_RS13440, SWQ_RS08965, SWQ_RS14865, SWQ_RS14745, SWQ_RS06835, SWQ_RS15300, SWQ_RS14420, SWQ_RS12915, SWQ_RS12830, SWQ_RS09005, SWQ_RS12725, SWQ_RS16565, SWQ_RS13435, SWQ_RS15390, SWQ_RS17640, SWQ_RS15025, SWQ_RS12740, SWQ_RS04545, SWQ_RS04515, SWQ_RS09455, SWQ_RS04570, SWQ_RS04450, SWQ_RS04400, SWQ_RS14860, SWQ_RS09500, SWQ_RS04470, SWQ_RS04485, SWQ_RS04505, SWQ_RS04540, SWQ_RS09845, SWQ_RS12780, SWQ_RS15080, SWQ_RS04555, SWQ_RS09530, SWQ_RS04475, SWQ_RS04525, SWQ_RS04495, SWQ_RS15520, SWQ_RS04440, SWQ_RS15155, SWQ_RS04430, SWQ_RS13350, SWQ_RS04500, SWQ_RS04560, SWQ_RS08550, SWQ_RS04535, SWQ_RS09495, SWQ_RS04490, SWQ_RS16535, SWQ_RS14810, SWQ_RS09035, SWQ_RS04550, SWQ_RS09505, SWQ_RS09170, SWQ_RS0103305, SWQ_RS04445, SWQ_RS15470, SWQ_RS12295, SWQ_RS15280, SWQ_RS15665, SWQ_RS13030, SWQ_RS06830, SWQ_RS15085, SWQ_RS04565, SWQ_RS04530, SWQ_RS04405, SWQ_RS11660, SWQ_RS09130, SWQ_RS12350, SWQ_RS16545, SWQ_RS12630, SWQ_RS12945, SWQ_RS12865, SWQ_RS04480, SWQ_RS06875, SWQ_RS08540, SWQ_RS12345, SWQ_RS15205, SWQ_RS06905, SWQ_RS15165, SWQ_RS04520, SWQ_RS13915, SWQ_RS04510, SWQ_RS13345, SWQ_RS14690, SWQ_RS18285, SWQ_RS12850, SWQ_RS15275, SWQ_RS09535, SWQ_RS15295, SWQ_RS16540, SWQ_RS09445, SWQ_RS06930, SWQ_RS09520, SWQ_RS12995, SWQ_RS14740, SWQ_RS12825, SWQ_RS09515, SWQ_RS06935, SWQ_RS12860, SWQ_RS04435, SWQ_RS06825, SWQ_RS13930